Cardiolipin Biosynthesis CL(11:0/i-14:0/i-14:0/19:0) (SMP0187751)

Organism: Homo sapiens
Category: Metabolite Pathway / Metabolic

Summary:
Cardiolipin (CL) is an important component of the inner mitochondrial membrane where it constitutes about 20% of the total lipid composition. It is essential for the optimal function of numerous enzymes that are involved in mitochondrial energy metabolism (Wikipedia). Cardiolipin biosynthesis occurs mainly in the mitochondria, but there also exists an alternative synthesis route for CDP-diacylglycerol that takes place in the endoplasmic reticulum. This second route may supplement this pathway. All membrane-localized enzymes are coloured dark green in the image. First, dihydroxyacetone phosphate (or glycerone phosphate) from glycolysis is used by the cytosolic enzyme glycerol-3-phosphate dehydrogenase [NAD(+)] to synthesize sn-glycerol 3-phosphate. Second, the mitochondrial outer membrane enzyme glycerol-3-phosphate acyltransferase esterifies an acyl-group to the sn-1 position of sn-glycerol 3-phosphate to form 1-acyl-sn-glycerol 3-phosphate (lysophosphatidic acid or LPA). Third, the enzyme 1-acyl-sn-glycerol-3-phosphate acyltransferase converts LPA into phosphatidic acid (PA or 1,2-diacyl-sn-glycerol 3-phosphate) by esterifying an acyl-group to the sn-2 position of the glycerol backbone. PA is then transferred to the inner mitochondrial membrane to continue cardiolipin synthesis. Fourth, magnesium-dependent phosphatidate cytidylyltransferase catalyzes the conversion of PA into CDP-diacylglycerol. Fifth, CDP-diacylglycerol--glycerol-3-phosphate 3-phosphatidyltransferase synthesizes phosphatidylglycerophosphate (PGP). Sixth, phosphatidylglycerophosphatase and protein-tyrosine phosphatase dephosphorylates PGP to form phosphatidylglycerol (PG). Last, cardiolipin synthase catalyzes the synthesis of cardiolipin by transferring a phosphatidyl group from a second CDP-diacylglycerol to PG. It requires a divalent metal cation cofactor.

References:
PMID 16678169, PMID 21173190, PMID 22409430, PMID 18238778, PMID 24549054, PMID 7772607, PMID 14702039, PMID 17974005